Pathway: Metabolic pathways - Borrelia hermsii CC1
KEGG pathway bhi01100
Organism: Borrelia hermsii CC1 (Prokaryotes > Bacteria > Spirochaetota > Borrelia)
Derived from the reference map by orthology, which does not show that the pathway is active here.
Only part of this genome's gene assignments is listed here.
Class: Pathway map

Adenine ribonucleotide biosynthesis, IMP => ADP,ATP (module M00049, complete in this genome)
Step 1: IMP <=> N6-(1,2-Dicarboxyethyl)-AMP. GTP + IMP + L-Aspartate <=> GDP + Orthophosphate + N6-(1,2-Dicarboxyethyl)-AMP (R01135, EC 6.3.4.4). Catalysed by adenylosuccinate synthase: L283_02070.
Step 2: N6-(1,2-Dicarboxyethyl)-AMP <=> AMP. N6-(1,2-Dicarboxyethyl)-AMP <=> Fumarate + AMP (R01083, EC 4.3.2.2). Catalysed by adenylosuccinate lyase: L283_02075.
Step 3: AMP <=> ADP. ATP + AMP <=> 2 ADP (R00127, EC 2.7.4.3). Catalysed by adenylate kinase: L283_02030.
Step 4: ADP <=> ATP. ATP + NDP <=> ADP + Nucleoside triphosphate (R00331, EC 2.7.4.6). Catalysed by nucleoside-diphosphate kinase: L283_02315.

Glycolysis, core module involving three-carbon compounds (module M00002, complete in this genome)
Step 1: Glycerone phosphate <=> D-Glyceraldehyde 3-phosphate. D-Glyceraldehyde 3-phosphate <=> Glycerone phosphate (R01015, EC 5.3.1.1). Catalysed by triosephosphate isomerase (TIM): tpiA (L283_00265).
Step 2: D-Glyceraldehyde 3-phosphate <=> 3-Phospho-D-glyceroyl phosphate. Reaction R01061 or R01063.
Step 3: 3-Phospho-D-glyceroyl phosphate <=> 3-Phospho-D-glycerate. ATP + 3-Phospho-D-glycerate <=> ADP + 3-Phospho-D-glyceroyl phosphate (R01512, EC 2.7.2.3). Catalysed by phosphoglycerate kinase: pgk (L283_00270).
Step 4: 3-Phospho-D-glycerate <=> 2-Phospho-D-glycerate. 2-Phospho-D-glycerate <=> 3-Phospho-D-glycerate (R01518, EC 5.4.2.11). Catalysed by 2,3-bisphosphoglycerate-dependent phosphoglycerate mutase: gpmA (L283_03300).
Step 5: 2-Phospho-D-glycerate <=> Phosphoenolpyruvate. 2-Phospho-D-glycerate <=> Phosphoenolpyruvate + H2O (R00658, EC 4.2.1.11). Catalysed by enolase 1/2/3: eno (L283_01650).
Step 6: Phosphoenolpyruvate <=> Pyruvate. Reaction R00200.

Glycolysis (Embden-Meyerhof pathway), glucose => pyruvate (module M00001, partly present)
Step 1: alpha-D-Glucose <=> alpha-D-Glucose 6-phosphate. Reaction R01786 or R02189 or R09085.
Step 2: alpha-D-Glucose 6-phosphate <=> D-Fructose 6-phosphate (R13199, EC 5.3.1.9). Catalysed by glucose-6-phosphate isomerase: pgi (L283_03670).
Step 3: D-Fructose 6-phosphate <=> D-Fructose 1,6-bisphosphate. Reaction R00756 or R05805.
Step 4: D-Fructose 1,6-bisphosphate <=> Glycerone phosphate + D-Glyceraldehyde 3-phosphate (R01068, EC 4.1.2.13). Catalysed by fructose-bisphosphate aldolase, class II: L283_02200.
Step 5: Glycerone phosphate <=> D-Glyceraldehyde 3-phosphate. Reaction R01015 (tpiA), as in step 1 of module M00002.
Step 6: D-Glyceraldehyde 3-phosphate <=> 3-Phospho-D-glyceroyl phosphate. Reaction R01061 or R01063.
Step 7: 3-Phospho-D-glyceroyl phosphate <=> 3-Phospho-D-glycerate. Reaction R01512 (pgk), as in step 3 of module M00002.
Step 8: 3-Phospho-D-glycerate <=> 2-Phospho-D-glycerate. Reaction R01518 (gpmA), as in step 4 of module M00002.
Step 9: 2-Phospho-D-glycerate <=> Phosphoenolpyruvate. Reaction R00658 (eno), as in step 5 of module M00002.
Step 10: Phosphoenolpyruvate <=> Pyruvate. Reaction R00200.

Pyrimidine ribonucleotide biosynthesis, UMP => UDP/UTP,CDP/CTP (module M00052, partly present)
Step 1: UMP <=> UDP. Reaction R00158.
Step 2: UDP <=> UTP. ATP + UDP <=> ADP + UTP (R00156, EC 2.7.4.6). Catalysed by nucleoside-diphosphate kinase: L283_02315.
Step 3: UTP <=> CTP. ATP + UTP + Ammonia <=> ADP + Orthophosphate + CTP (R00571, EC 6.3.4.2). Catalysed by CTP synthase: pyrG (L283_02885). Alternatively: ATP + UTP + L-Glutamine + H2O <=> ADP + Orthophosphate + CTP + L-Glutamate (R00573, EC 6.3.4.2). Catalysed by CTP synthase: pyrG.
Step 4: CTP <=> CDP. ATP + CDP <=> ADP + CTP (R00570, EC 2.7.4.6). Catalysed by nucleoside-diphosphate kinase: L283_02315.

Deoxyribonucleotide biosynthesis, ADP/GDP/CDP/UDP => dATP/dGTP/dCTP/dUTP (module M00053, partly present)
Step 1: ADP <=> dADP. Reaction R02017.
Step 2: dADP <=> dATP. ATP + dADP <=> ADP + dATP (R01137, EC 2.7.4.6). Catalysed by nucleoside-diphosphate kinase: L283_02315.
Step 3: New starting compound: GDP <=> dGDP. Reaction R02019.
Step 4: dGDP <=> dGTP. ATP + dGDP <=> ADP + dGTP (R01857, EC 2.7.4.6). Catalysed by nucleoside-diphosphate kinase: L283_02315.
Step 5: New starting compound: CDP <=> dCDP. Reaction R02024.
Step 6: dCDP <=> dCTP. ATP + dCDP <=> ADP + dCTP (R02326, EC 2.7.4.6). Catalysed by nucleoside-diphosphate kinase: L283_02315.
Step 7: New starting compound: UDP <=> dUDP. Reaction R02018.
Step 8: dUDP <=> dUTP. ATP + dUDP <=> ADP + dUTP (R02331, EC 2.7.4.6). Catalysed by nucleoside-diphosphate kinase: L283_02315.

UDP-Glc biosynthesis, Glc => UDP-Glc (module M00549, partly present)
Step 1: alpha-D-Glucose <=> alpha-D-Glucose 6-phosphate. Reaction R01786 or R02189.
Step 2: alpha-D-Glucose 6-phosphate <=> D-Glucose 1-phosphate. D-Glucose 1-phosphate <=> alpha-D-Glucose 6-phosphate (R00959, EC 5.4.2.2). Catalysed by phosphoglucomutase: L283_00020.
Step 3: D-Glucose 1-phosphate <=> UDP-glucose. UTP + D-Glucose 1-phosphate <=> Diphosphate + UDP-glucose (R00289, EC 2.7.7.9). Catalysed by UTP--glucose-1-phosphate uridylyltransferase: L283_01000.

Further reactions
* D-Erythrose 4-phosphate + Glycerone phosphate <=> Sedoheptulose 1,7-bisphosphate. Sedoheptulose 1,7-bisphosphate <=> Glycerone phosphate + D-Erythrose 4-phosphate (R01829, EC 4.1.2.13). Catalysed by fructose-bisphosphate aldolase, class II: L283_02200.
* 5'-Methylthioadenosine <=> 5-Methylthio-D-ribose. 5'-Methylthioadenosine + H2O <=> Adenine + 5-Methylthio-D-ribose (R01401, EC 3.2.2.9). Catalysed by adenosylhomocysteine nucleosidase: L283_01825.
* 5'-Methylthioadenosine <=> S-Methyl-5-thio-D-ribose 1-phosphate. 5'-Methylthioadenosine + Orthophosphate <=> Adenine + S-Methyl-5-thio-D-ribose 1-phosphate (R01402, EC 2.4.2.28). Catalysed by purine-nucleoside/S-methyl-5'-thioadenosine phosphorylase / adenosine deaminase: L283_02340.
* 1-(5'-Phosphoribosyl)-5-amino-4-(N-succinocarboxamide)-imidazole <=> 1-(5'-Phosphoribosyl)-5-amino-4-imidazolecarboxamide. 1-(5'-Phosphoribosyl)-5-amino-4-(N-succinocarboxamide)-imidazole <=> Fumarate + 1-(5'-Phosphoribosyl)-5-amino-4-imidazolecarboxamide (R04559, EC 4.3.2.2). Catalysed by adenylosuccinate lyase: L283_02075.
* Acetoacetyl-CoA + Acetyl-CoA <=> (S)-3-Hydroxy-3-methylglutaryl-CoA. (S)-3-Hydroxy-3-methylglutaryl-CoA + CoA <=> Acetyl-CoA + H2O + Acetoacetyl-CoA (R01978, EC 2.3.3.10). Catalysed by hydroxymethylglutaryl-CoA synthase: L283_03425.
* Glycine <=> L-Serine. 5,10-Methylenetetrahydrofolate + Glycine + H2O <=> Tetrahydrofolate + L-Serine (R00945, EC 2.1.2.1). Catalysed by glycine hydroxymethyltransferase: glyA (L283_03005).
* D-Glucono-1,5-lactone 6-phosphate <=> 6-Phospho-D-gluconate. D-Glucono-1,5-lactone 6-phosphate + H2O <=> 6-Phospho-D-gluconate (R02035, EC 3.1.1.31). Catalysed by 6-phosphogluconolactonase: L283_01080.
* alpha-D-Glucose 6-phosphate <=> beta-D-Glucose 6-phosphate (R02739, EC 5.3.1.9). Catalysed by glucose-6-phosphate isomerase: pgi.
* Guanosine <=> alpha-D-Ribose 1-phosphate. Guanosine + Orthophosphate <=> Guanine + alpha-D-Ribose 1-phosphate (R02147, EC 2.4.2.1). Catalysed by purine-nucleoside/S-methyl-5'-thioadenosine phosphorylase / adenosine deaminase: L283_02340.
* Nicotinate D-ribonucleotide <=> Deamino-NAD+. ATP + Nicotinate D-ribonucleotide <=> Diphosphate + Deamino-NAD+ (R03005, EC 2.7.7.18). Catalysed by nicotinate-nucleotide adenylyltransferase: nadD (L283_03945).
* D-Mannose 6-phosphate <=> D-Mannose 1-phosphate (R01818, EC 5.4.2.8). Catalysed by phosphomannomutase: L283_04225.
* D-4'-Phosphopantothenate <=> (R)-4'-Phosphopantothenoyl-L-cysteine. CTP + D-4'-Phosphopantothenate + L-Cysteine <=> CMP + Diphosphate + (R)-4'-Phosphopantothenoyl-L-cysteine (R04231, EC 6.3.2.5). Catalysed by phosphopantothenoylcysteine decarboxylase / phosphopantothenate---cysteine ligase: L283_04110.
* (R)-4'-Phosphopantothenoyl-L-cysteine <=> Pantetheine 4'-phosphate. (R)-4'-Phosphopantothenoyl-L-cysteine <=> Pantetheine 4'-phosphate + CO2 (R03269, EC 4.1.1.36). Catalysed by phosphopantothenoylcysteine decarboxylase / phosphopantothenate---cysteine ligase: L283_04110.
* (R)-5-Phosphomevalonate <=> (R)-5-Diphosphomevalonate. ATP + (R)-5-Phosphomevalonate <=> ADP + (R)-5-Diphosphomevalonate (R03245, EC 2.7.4.2). Catalysed by phosphomevalonate kinase: L283_03445.
* Adenosine <=> Inosine. Adenosine + H2O <=> Inosine + Ammonia (R01560, EC 3.5.4.4). Catalysed by purine-nucleoside/S-methyl-5'-thioadenosine phosphorylase / adenosine deaminase: L283_02340.
* Inosine <=> Hypoxanthine. Inosine + Orthophosphate <=> Hypoxanthine + alpha-D-Ribose 1-phosphate (R01863, EC 2.4.2.1). Catalysed by purine-nucleoside/S-methyl-5'-thioadenosine phosphorylase / adenosine deaminase: L283_02340.
* S-Adenosyl-L-homocysteine <=> S-Ribosyl-L-homocysteine. S-Adenosyl-L-homocysteine + H2O <=> S-Ribosyl-L-homocysteine + Adenine (R00194, EC 3.2.2.9). Catalysed by adenosylhomocysteine nucleosidase: L283_01825.
* dTDP <=> dTTP. ATP + dTDP <=> ADP + dTTP (R02093, EC 2.7.4.6). Catalysed by nucleoside-diphosphate kinase: L283_02315.
* Carbamoyl phosphate <=> L-Citrulline. Carbamoyl phosphate + L-Ornithine <=> Orthophosphate + L-Citrulline (R01398, EC 2.1.3.3). Catalysed by ornithine carbamoyltransferase: L283_04260.
* GDP <=> GTP. ATP + GDP <=> ADP + GTP (R00330, EC 2.7.4.6). Catalysed by nucleoside-diphosphate kinase: L283_02315.
* Starch <=> D-Glucose 1-phosphate. Starch + Orthophosphate <=> Amylose + D-Glucose 1-phosphate (R02111, EC 2.4.1.1). Catalysed by 4-alpha-glucanotransferase: L283_00790.
* D-Glucose 1-phosphate <=> D-Glucose 6-phosphate (R08639, EC 5.4.2.2). Catalysed by phosphoglucomutase: L283_00020.
* D-Ribose 5-phosphate <=> 5-Phospho-alpha-D-ribose 1-diphosphate. ATP + D-Ribose 5-phosphate <=> AMP + 5-Phospho-alpha-D-ribose 1-diphosphate (R01049, EC 2.7.6.1). Catalysed by ribose-phosphate pyrophosphokinase: L283_02720.
* L-Glutamate <=> D-Glutamate (R00260, EC 5.1.1.3). Catalysed by glutamate racemase: L283_00485.
* Ammonia <=> Carbamoyl phosphate. ATP + Ammonia + HCO3- <=> ADP + Carbamoyl phosphate + H2O (R00150, EC 2.7.2.2). Catalysed by carbamate kinase: L283_04270.
* Pyruvate <=> (S)-Lactate. (S)-Lactate + NAD+ <=> Pyruvate + NADH + H+ (R00703, EC 1.1.1.27). Catalysed by L-lactate dehydrogenase: ldh (L283_00420).
* GTP <=> Guanosine 3'-diphosphate 5'-triphosphate. ATP + GTP <=> AMP + Guanosine 3'-diphosphate 5'-triphosphate (R00429, EC 2.7.6.5). Catalysed by GTP diphosphokinase / guanosine-3',5'-bis(diphosphate) 3'-diphosphatase: L283_00945.
* Guanosine 3',5'-bis(diphosphate) <=> GDP. Guanosine 3',5'-bis(diphosphate) + H2O <=> GDP + Diphosphate (R00336, EC 3.1.7.2). Catalysed by GTP diphosphokinase / guanosine-3',5'-bis(diphosphate) 3'-diphosphatase: L283_00945.
* GTP <=> 3',5'-Cyclic GMP. GTP <=> 3',5'-Cyclic GMP + Diphosphate (R00434, EC 4.6.1.1). Catalysed by adenylate cyclase, class 2: L283_03635.
* Guanine <=> GMP. GMP + Diphosphate <=> Guanine + 5-Phospho-alpha-D-ribose 1-diphosphate (R01229, EC 2.4.2.8). Catalysed by hypoxanthine phosphoribosyltransferase: L283_02065.
* Xanthine <=> Xanthosine 5'-phosphate. Xanthosine 5'-phosphate + Diphosphate <=> Xanthine + 5-Phospho-alpha-D-ribose 1-diphosphate (R02142, EC 2.4.2.8). Catalysed by hypoxanthine phosphoribosyltransferase: L283_02065.
* dGTP <=> dGMP. dGTP + H2O <=> dGMP + Diphosphate (R01855, EC 3.6.1.-). Catalysed by XTP/dITP diphosphohydrolase: L283_01210.
* Adenosine <=> Adenine. Adenosine + Orthophosphate <=> Adenine + alpha-D-Ribose 1-phosphate (R01561, EC 2.4.2.1). Catalysed by purine-nucleoside/S-methyl-5'-thioadenosine phosphorylase / adenosine deaminase: L283_02340.
* AMP <=> Adenine. AMP + Diphosphate <=> Adenine + 5-Phospho-alpha-D-ribose 1-diphosphate (R00190, EC 2.4.2.7). Catalysed by adenine phosphoribosyltransferase: L283_03920.
* ATP <=> 3',5'-Cyclic AMP. ATP <=> 3',5'-Cyclic AMP + Diphosphate (R00089, EC 4.6.1.1). Catalysed by adenylate cyclase, class 2: L283_03635.
* dADP <=> dAMP. ATP + dAMP <=> ADP + dADP (R01547, EC 2.7.4.3). Catalysed by adenylate kinase: L283_02030.
* 1-(5'-Phosphoribosyl)-5-amino-4-imidazolecarboxamide <=> 5-Amino-4-imidazolecarboxyamide. 1-(5'-Phosphoribosyl)-5-amino-4-imidazolecarboxamide + Diphosphate <=> 5-Amino-4-imidazolecarboxyamide + 5-Phospho-alpha-D-ribose 1-diphosphate (R04378, EC 2.4.2.7). Catalysed by adenine phosphoribosyltransferase: L283_03920.
* IMP <=> Hypoxanthine. IMP + Diphosphate <=> Hypoxanthine + 5-Phospho-alpha-D-ribose 1-diphosphate (R01132, EC 2.4.2.8). Catalysed by hypoxanthine phosphoribosyltransferase: L283_02065.
* Dimethylallyl diphosphate <=> tRNA containing 6-isopentenyladenosine. Dimethylallyl diphosphate + tRNA adenine <=> Diphosphate + tRNA containing 6-isopentenyladenosine (R01122, EC 2.5.1.75). Catalysed by tRNA dimethylallyltransferase: miaA (L283_04150).
* D-Fructose 1-phosphate <=> Glycerone phosphate. D-Fructose 1-phosphate <=> Glycerone phosphate + D-Glyceraldehyde (R02568, EC 4.1.2.13). Catalysed by fructose-bisphosphate aldolase, class II: L283_02200.
* D-Fructose 1-phosphate <=> D-Fructose 1,6-bisphosphate. ATP + D-Fructose 1-phosphate <=> ADP + D-Fructose 1,6-bisphosphate (R13203, EC 2.7.1.56). Catalysed by 1-phosphofructokinase: L283_03165.
* alpha-D-Glucose 6-phosphate <=> alpha-D-Glucose. Protein N(pi)-phospho-L-histidine + D-Glucose <=> Protein histidine + alpha-D-Glucose 6-phosphate (R02738, EC 2.7.1.199). Catalysed by sugar PTS system EIIA component: L283_02795.
* CMP <=> Cytidine. ATP + Cytidine <=> ADP + CMP (R00513, EC 2.7.1.48). Catalysed by uridine kinase: L283_00075.
* CMP <=> Cytidine. UTP + Cytidine <=> UDP + CMP (R00516). Catalysed by uridine kinase: L283_00075.
* CMP <=> Cytidine. GTP + Cytidine <=> GDP + CMP (R00517, EC 2.7.1.48). Catalysed by uridine kinase: L283_00075.
* CMP <=> Cytidine. dATP + Cytidine <=> dADP + CMP (R01548). Catalysed by uridine kinase: L283_00075.
* CMP <=> Cytidine. dGTP + Cytidine <=> dGDP + CMP (R02091). Catalysed by uridine kinase: L283_00075.
* CMP <=> Cytidine. dCTP + Cytidine <=> dCDP + CMP (R02371). Catalysed by uridine kinase: L283_00075.
* CMP <=> Cytidine. dUTP + Cytidine <=> dUDP + CMP (R02372). Catalysed by uridine kinase: L283_00075.
* L-Serine <=> 5,10-Methylenetetrahydromethanopterin. L-Serine + 5,6,7,8-Tetrahydromethanopterin <=> 5,10-Methylenetetrahydromethanopterin + Glycine + H2O (R09099, EC 2.1.2.1). Catalysed by glycine hydroxymethyltransferase: glyA.
* Chitobiose <=> N-Acetyl-D-glucosamine. Chitobiose + H2O <=> 2 N-Acetyl-D-glucosamine (R00022, EC 3.2.1.52). Catalysed by beta-N-acetylhexosaminidase: L283_00010.
* alpha-D-Ribose 1-phosphate <=> D-Ribose 5-phosphate (R01057, EC 5.4.2.2). Catalysed by phosphoglucomutase: L283_00020.
* UMP <=> Uridine. UTP + Uridine <=> UDP + UMP (R00967). Catalysed by uridine kinase: L283_00075.
* UMP <=> Uridine. GTP + Uridine <=> GDP + UMP (R00968, EC 2.7.1.48). Catalysed by uridine kinase: L283_00075.
* UMP <=> Uridine. ITP + Uridine <=> IDP + UMP (R00970). Catalysed by uridine kinase: L283_00075.
* UMP <=> Uridine. dGTP + Uridine <=> dGDP + UMP (R01880). Catalysed by uridine kinase: L283_00075.
* UMP <=> Uridine. dTTP + Uridine <=> dTDP + UMP (R02097). Catalysed by uridine kinase: L283_00075.
* UMP <=> Uridine. dCTP + Uridine <=> dCDP + UMP (R02327). Catalysed by uridine kinase: L283_00075.
* UMP <=> Uridine. dUTP + Uridine <=> dUDP + UMP (R02332). Catalysed by uridine kinase: L283_00075.
* Thiamin diphosphate <=> Thiamin triphosphate. Thiamin diphosphate + ADP <=> Thiamin triphosphate + AMP (R11319, EC 2.7.4.3). Catalysed by adenylate kinase: L283_02030.
* Nicotinate D-ribonucleotide <=> Nicotinate. Nicotinate D-ribonucleotide + Diphosphate + ADP + Orthophosphate <=> Nicotinate + 5-Phospho-alpha-D-ribose 1-diphosphate + ATP + H2O + H+ (R01724, EC 6.3.4.21). Catalysed by nicotinate phosphoribosyltransferase: L283_03190.
* L-Alanine <=> D-Alanine (R00401, EC 5.1.1.1). Catalysed by alanine racemase: L283_00765.
* Thymidine <=> dTMP. ATP + Thymidine <=> ADP + dTMP (R01567, EC 2.7.1.21). Catalysed by thymidine kinase: L283_04000.
* Maltose <=> D-Glucose. Amylose + n D-Glucose <=> n Maltose (R05196, EC 2.4.1.25). Catalysed by 4-alpha-glucanotransferase: L283_00790.
* sn-Glycerol 3-phosphate <=> Glycerol. ATP + Glycerol <=> ADP + sn-Glycerol 3-phosphate (R00847, EC 2.7.1.30). Catalysed by glycerol kinase: glpK (L283_01175).
* D-Glucose 6-phosphate <=> D-Fructose 6-phosphate (R00771, EC 5.3.1.9). Catalysed by glucose-6-phosphate isomerase: pgi.
* ITP <=> IMP. ITP + H2O <=> IMP + Diphosphate (R00720, EC 3.6.1.66). Catalysed by XTP/dITP diphosphohydrolase: L283_01210.
* ITP <=> IDP. ATP + IDP <=> ADP + ITP (R00722, EC 2.7.4.6). Catalysed by nucleoside-diphosphate kinase: L283_02315.
* Nicotinamide D-ribonucleotide <=> NAD+. ATP + Nicotinamide D-ribonucleotide <=> Diphosphate + NAD+ (R00137, EC 2.7.7.18). Catalysed by nicotinate-nucleotide adenylyltransferase: nadD.
* Deoxyuridine <=> dUMP. ATP + Deoxyuridine <=> ADP + dUMP (R02099, EC 2.7.1.21). Catalysed by thymidine kinase: L283_04000.
* beta-D-Fructose 6-phosphate <=> alpha-D-Glucose 6-phosphate. alpha-D-Glucose 6-phosphate <=> beta-D-Fructose 6-phosphate (R02740, EC 5.3.1.9). Catalysed by glucose-6-phosphate isomerase: pgi.
* UDP-N-acetylmuramoyl-L-alanine <=> UDP-N-acetylmuramoyl-L-alanyl-D-glutamate. ATP + UDP-N-acetylmuramoyl-L-alanine + D-Glutamate <=> ADP + Orthophosphate + UDP-N-acetylmuramoyl-L-alanyl-D-glutamate (R02783, EC 6.3.2.9). Catalysed by UDP-N-acetylmuramoylalanine--D-glutamate ligase: L283_02930.
* XTP <=> Xanthosine 5'-phosphate. XTP + H2O <=> Xanthosine 5'-phosphate + Diphosphate (R02720, EC 3.6.1.66). Catalysed by XTP/dITP diphosphohydrolase: L283_01210.
* 3-Mercaptolactate <=> Mercaptopyruvate. 3-Mercaptolactate + NAD+ <=> Mercaptopyruvate + NADH + H+ (R03104, EC 1.1.1.27). Catalysed by L-lactate dehydrogenase: ldh.
* 2',3'-Cyclic AMP <=> 3'-AMP. 2',3'-Cyclic AMP + H2O <=> 3'-AMP (R03537, EC 3.1.4.16). Catalysed by 2',3'-cyclic-nucleotide 2'-phosphodiesterase: L283_02525.
* 2',3'-Cyclic UMP <=> 3'-UMP. 2',3'-Cyclic UMP + H2O <=> 3'-UMP (R03538, EC 3.1.4.16). Catalysed by 2',3'-cyclic-nucleotide 2'-phosphodiesterase: L283_02525.
* Carbamate <=> Carbamoyl phosphate. ATP + Carbamate <=> ADP + Carbamoyl phosphate (R01395, EC 2.7.2.2). Catalysed by carbamate kinase: L283_04270.
* L-Selenocysteine <=> L-Alanine + Hydrogen selenide. L-Selenocysteine + Reduced acceptor <=> Hydrogen selenide + L-Alanine + Acceptor (R03599, EC 4.4.1.16). Catalysed by cysteine desulfurase / selenocysteine lyase: L283_00405.
* 2',3'-Cyclic CMP <=> 3'-CMP. 2',3'-Cyclic CMP + H2O <=> 3'-CMP (R03929, EC 3.1.4.16). Catalysed by 2',3'-cyclic-nucleotide 2'-phosphodiesterase: L283_02525.
* 2',3'-Cyclic GMP <=> Guanosine 3'-phosphate. 2',3'-Cyclic GMP + H2O <=> Guanosine 3'-phosphate (R05135, EC 3.1.4.16). Catalysed by 2',3'-cyclic-nucleotide 2'-phosphodiesterase: L283_02525.

Other genes on the map
* nagB (L283_00735): glucosamine-6-phosphate deaminase [K02564; EC 3.5.99.6]
* L283_00670: penicillin-binding protein [K03587; EC 3.4.16.4]
* L283_03610: penicillin-binding protein [K05515; EC 3.4.16.4]
* L283_02915: D-alanyl-D-alanine carboxypeptidase [K07260; EC 3.4.17.14]

Modules complete in this genome
* Adenine ribonucleotide biosynthesis, IMP => ADP,ATP (M00049)
* Glycolysis, core module involving three-carbon compounds (M00002)
* PRPP biosynthesis, ribose-5P => PRPP (M00005)
* Coenzyme A biosynthesis, pantothenate => CoA (M00120)

Related pathways
* Glycolysis / Gluconeogenesis; Pentose phosphate pathway; Fructose and mannose metabolism; Galactose metabolism; Fatty acid biosynthesis; Fatty acid degradation; Oxidative phosphorylation; Arginine biosynthesis; Purine metabolism; Pyrimidine metabolism; Alanine, aspartate and glutamate metabolism; Glycine, serine and threonine metabolism; Cysteine and methionine metabolism; Valine, leucine and isoleucine degradation; Lysine biosynthesis; Taurine and hypotaurine metabolism; Selenocompound metabolism; D-Amino acid metabolism; Glutathione metabolism; Starch and sucrose metabolism; Amino sugar and nucleotide sugar metabolism; O-Antigen nucleotide sugar biosynthesis; Peptidoglycan biosynthesis; Teichoic acid biosynthesis; Glycerolipid metabolism; Glycerophospholipid metabolism; Pyruvate metabolism; Glyoxylate and dicarboxylate metabolism; Propanoate metabolism; Butanoate metabolism; One carbon pool by folate; Methane metabolism; Thiamine metabolism; Vitamin B6 metabolism; Nicotinate and nicotinamide metabolism; Pantothenate and CoA biosynthesis; Terpenoid backbone biosynthesis
